Pathway: Carbon metabolism - Enterobacter huaxiensis
KEGG pathway ehu01200
Organism: Enterobacter huaxiensis (Prokaryotes > Bacteria > Enterobacteria > Enterobacter)
Derived from the reference map by orthology, which does not show that the pathway is active here.
Class: Pathway map

## Pentose phosphate pathway (Pentose phosphate cycle) (module M00004, complete in this genome)
(1) beta-D-Glucose 6-phosphate => D-Glucono-1,5-lactone 6-phosphate. beta-D-Glucose 6-phosphate + NADP+ <=> D-Glucono-1,5-lactone 6-phosphate + NADPH + H+ (R02736, EC 1.1.1.363, 1.1.1.49). Catalysed by glucose-6-phosphate 1-dehydrogenase: zwf (D5067_0009345). Alternatively: beta-D-Glucose 6-phosphate + NAD+ <=> D-Glucono-1,5-lactone 6-phosphate + NADH + H+ (R10907, EC 1.1.1.363). Catalysed by glucose-6-phosphate 1-dehydrogenase: zwf.
(2) D-Glucono-1,5-lactone 6-phosphate => 6-Phospho-D-gluconate. D-Glucono-1,5-lactone 6-phosphate + H2O <=> 6-Phospho-D-gluconate (R02035, EC 3.1.1.31). Catalysed by 6-phosphogluconolactonase: D5067_0016090, D5067_0020605.
(3) 6-Phospho-D-gluconate => D-Ribulose 5-phosphate. 6-Phospho-D-gluconate + NADP+ <=> D-Ribulose 5-phosphate + CO2 + NADPH + H+ (R01528, EC 1.1.1.44). Catalysed by 6-phosphogluconate dehydrogenase: gndA (D5067_0008485). Alternatively: 6-Phospho-D-gluconate + NAD+ <=> D-Ribulose 5-phosphate + CO2 + NADH + H+ (R10221, EC 1.1.1.343). Catalysed by 6-phosphogluconate dehydrogenase: gndA.
(4) D-Ribulose 5-phosphate <=> D-Xylulose 5-phosphate (R01529, EC 5.1.3.1). Catalysed by ribulose-phosphate 3-epimerase: D5067_0001775, rpe (D5067_0012790).
(5) From the product of step 3: D-Ribulose 5-phosphate <=> D-Ribose 5-phosphate. D-Ribose 5-phosphate <=> D-Ribulose 5-phosphate (R01056, EC 5.3.1.6). Catalysed by ribose 5-phosphate isomerase A: rpiA (D5067_0004140); ribose 5-phosphate isomerase B: D5067_0012815.
(6) D-Ribose 5-phosphate + D-Xylulose 5-phosphate <=> Sedoheptulose 7-phosphate + D-Glyceraldehyde 3-phosphate. Sedoheptulose 7-phosphate + D-Glyceraldehyde 3-phosphate <=> D-Ribose 5-phosphate + D-Xylulose 5-phosphate (R01641, EC 2.2.1.1). Catalysed by transketolase: tkt (D5067_0004065), tkt (D5067_0006600), D5067_0007220, D5067_0007225.
(7) Sedoheptulose 7-phosphate + D-Glyceraldehyde 3-phosphate <=> D-Erythrose 4-phosphate + D-Fructose 6-phosphate (R08575, EC 2.2.1.2). Catalysed by transaldolase: tal (D5067_0006605), tal (D5067_0019615).
(8) D-Erythrose 4-phosphate + D-Xylulose 5-phosphate <=> D-Fructose 6-phosphate + D-Glyceraldehyde 3-phosphate. D-Fructose 6-phosphate + D-Glyceraldehyde 3-phosphate <=> D-Erythrose 4-phosphate + D-Xylulose 5-phosphate (R01067, EC 2.2.1.1). Catalysed by transketolase: tkt, D5067_0007220, D5067_0007225.
(9) D-Fructose 6-phosphate <=> alpha-D-Glucose 6-phosphate. alpha-D-Glucose 6-phosphate <=> D-Fructose 6-phosphate (R13199, EC 5.3.1.9). Catalysed by glucose-6-phosphate isomerase: D5067_0021915; glucose-6-phosphate isomerase, archaeal: D5067_0019505, D5067_0019510.
(10) alpha-D-Glucose 6-phosphate <=> beta-D-Glucose 6-phosphate (R02739, EC 5.3.1.9). Catalysed by glucose-6-phosphate isomerase: D5067_0021915; glucose-6-phosphate isomerase, archaeal: D5067_0019505, D5067_0019510.

## Glycolysis (Embden-Meyerhof pathway), glucose => pyruvate (module M00001, complete in this genome)
(1) alpha-D-Glucose => alpha-D-Glucose 6-phosphate. ATP + alpha-D-Glucose <=> ADP + alpha-D-Glucose 6-phosphate (R01786, EC 2.7.1.2). Catalysed by glucokinase: D5067_0006820.
(2) alpha-D-Glucose 6-phosphate <=> D-Fructose 6-phosphate. Reaction R13199 (D5067_0021915, D5067_0019505, D5067_0019510), as in step 9 of module M00004.
(3) D-Fructose 6-phosphate => D-Fructose 1,6-bisphosphate. ATP + D-Fructose 6-phosphate <=> ADP + D-Fructose 1,6-bisphosphate (R00756, EC 2.7.1.11). Catalysed by 6-phosphofructokinase 1: pfkA (D5067_0022870); 6-phosphofructokinase 2: pfkB (D5067_0013595).
(4) D-Fructose 1,6-bisphosphate <=> Glycerone phosphate + D-Glyceraldehyde 3-phosphate (R01068, EC 4.1.2.13). Catalysed by fructose-bisphosphate aldolase, class II: fbaA (D5067_0004110), D5067_0021390; fructose-bisphosphate aldolase, class I: fbaB (D5067_0007955).
(5) Glycerone phosphate <=> D-Glyceraldehyde 3-phosphate. D-Glyceraldehyde 3-phosphate <=> Glycerone phosphate (R01015, EC 5.3.1.1). Catalysed by triosephosphate isomerase (TIM): tpiA (D5067_0022850).
(6) D-Glyceraldehyde 3-phosphate <=> 3-Phospho-D-glyceroyl phosphate. D-Glyceraldehyde 3-phosphate + Orthophosphate + NAD+ <=> 3-Phospho-D-glyceroyl phosphate + NADH + H+ (R01061, EC 1.2.1.12). Catalysed by glyceraldehyde 3-phosphate dehydrogenase (phosphorylating): gap (D5067_0009705), gap (D5067_0012165), gapA (D5067_0013830).
(7) 3-Phospho-D-glyceroyl phosphate <=> 3-Phospho-D-glycerate. ATP + 3-Phospho-D-glycerate <=> ADP + 3-Phospho-D-glyceroyl phosphate (R01512, EC 2.7.2.3). Catalysed by phosphoglycerate kinase: D5067_0004105.
(8) 3-Phospho-D-glycerate <=> 2-Phospho-D-glycerate. 2-Phospho-D-glycerate <=> 3-Phospho-D-glycerate (R01518, EC 5.4.2.11, 5.4.2.12). Catalysed by 2,3-bisphosphoglycerate-dependent phosphoglycerate mutase: gpmA (D5067_0016150); 2,3-bisphosphoglycerate-independent phosphoglycerate mutase: gpmM (D5067_0000735); 2,3-bisphosphoglycerate-dependent phosphoglycerate mutase: gpmB (D5067_0019695).
(9) 2-Phospho-D-glycerate <=> Phosphoenolpyruvate. 2-Phospho-D-glycerate <=> Phosphoenolpyruvate + H2O (R00658, EC 4.2.1.11). Catalysed by enolase 1/2/3: D5067_0004790.
(10) Phosphoenolpyruvate => Pyruvate. ATP + Pyruvate <=> ADP + Phosphoenolpyruvate (R00200, EC 2.7.1.40). Catalysed by pyruvate kinase: pyk (D5067_0009335), pykF (D5067_0013350).

## Citrate cycle (TCA cycle, Krebs cycle) (module M00009, complete in this genome)
(1) Acetyl-CoA + Oxaloacetate <=> Citrate. Citrate + CoA <=> Acetyl-CoA + H2O + Oxaloacetate (R00351, EC 2.3.3.1). Catalysed by citrate synthase: D5067_0016315.
(2) Citrate => Isocitrate. Citrate <=> cis-Aconitate + H2O (R01325, EC 4.2.1.3). Catalysed by aconitate hydratase: acnA (D5067_0010365); aconitate hydratase 2 / 2-methylisocitrate dehydratase: acnB (D5067_0019085). Then: Isocitrate <=> cis-Aconitate + H2O (R01900, EC 4.2.1.3). Catalysed by aconitate hydratase: acnA; aconitate hydratase 2 / 2-methylisocitrate dehydratase: acnB. Alternatively: Citrate <=> Isocitrate (R01324, EC 4.2.1.3). Catalysed by aconitate hydratase: acnA; aconitate hydratase 2 / 2-methylisocitrate dehydratase: acnB.
(3) Isocitrate => 2-Oxoglutarate. Isocitrate + NADP+ <=> Oxalosuccinate + NADPH + H+ (R01899, EC 1.1.1.42). Catalysed by isocitrate dehydrogenase: D5067_0013940. Then: Oxalosuccinate <=> 2-Oxoglutarate + CO2 (R00268, EC 1.1.1.42). Catalysed by isocitrate dehydrogenase: D5067_0013940. Alternatively: Isocitrate + NADP+ <=> 2-Oxoglutarate + CO2 + NADPH + H+ (R00267, EC 1.1.1.42). Catalysed by isocitrate dehydrogenase: D5067_0013940.
(4) 2-Oxoglutarate + Enzyme N6-(lipoyl)lysine => [Dihydrolipoyllysine-residue succinyltransferase] S-succinyldihydrolipoyllysine. 2-Oxoglutarate + Thiamin diphosphate <=> 3-Carboxy-1-hydroxypropyl-ThPP + CO2 (R00621, EC 1.2.4.2). Catalysed by 2-oxoglutarate dehydrogenase E1 component: sucA (D5067_0016290). Then: 3-Carboxy-1-hydroxypropyl-ThPP + Enzyme N6-(lipoyl)lysine <=> [Dihydrolipoyllysine-residue succinyltransferase] S-succinyldihydrolipoyllysine + Thiamin diphosphate (R03316, EC 1.2.4.2). Catalysed by 2-oxoglutarate dehydrogenase E1 component: sucA. Alternatively: 2-Oxoglutarate + Enzyme N6-(lipoyl)lysine <=> [Dihydrolipoyllysine-residue succinyltransferase] S-succinyldihydrolipoyllysine + CO2 (R01700, EC 1.2.4.2). Catalysed by 2-oxoglutarate dehydrogenase E1 component: sucA.
(5) [Dihydrolipoyllysine-residue succinyltransferase] S-succinyldihydrolipoyllysine => Succinyl-CoA + Enzyme N6-(dihydrolipoyl)lysine. Succinyl-CoA + Enzyme N6-(dihydrolipoyl)lysine <=> CoA + [Dihydrolipoyllysine-residue succinyltransferase] S-succinyldihydrolipoyllysine (R02570, EC 2.3.1.61). Catalysed by 2-oxoglutarate dehydrogenase E2 component (dihydrolipoamide succinyltransferase): odhB (D5067_0016285).
(6) Enzyme N6-(dihydrolipoyl)lysine => Enzyme N6-(lipoyl)lysine. Enzyme N6-(dihydrolipoyl)lysine + NAD+ <=> Enzyme N6-(lipoyl)lysine + NADH + H+ (R07618, EC 1.8.1.4). Catalysed by dihydrolipoyl dehydrogenase: lpdA (D5067_0019105).
(7) Succinyl-CoA <=> Succinate. ATP + Succinate + CoA <=> ADP + Orthophosphate + Succinyl-CoA (R00405, EC 6.2.1.5). Catalysed by succinyl-CoA synthetase alpha subunit: sucD (D5067_0016275); succinyl-CoA synthetase beta subunit: sucC (D5067_0016280).
(8) Succinate <=> Fumarate. Quinone + Succinate <=> Hydroquinone + Fumarate (R02164, EC 1.3.5.1). Catalysed by succinate dehydrogenase flavoprotein subunit: sdhA (D5067_0016300); succinate dehydrogenase iron-sulfur subunit: D5067_0016295; succinate dehydrogenase cytochrome b subunit: sdhC (D5067_0016310); succinate dehydrogenase membrane anchor subunit: sdhD (D5067_0016305); succinate dehydrogenase flavoprotein subunit: frdA (D5067_0021100); succinate dehydrogenase iron-sulfur subunit: D5067_0021105; succinate dehydrogenase subunit C: frdC (D5067_0021110); succinate dehydrogenase subunit D: frdD (D5067_0021115).
(9) Fumarate <=> (S)-Malate. (S)-Malate <=> Fumarate + H2O (R01082, EC 4.2.1.2). Catalysed by fumarate hydratase, class I: D5067_0008720, D5067_0013005; fumarate hydratase, class II: fumC (D5067_0013000).
(10) (S)-Malate => Oxaloacetate. (S)-Malate + NAD+ <=> Oxaloacetate + NADH + H+ (R00342, EC 1.1.1.37). Catalysed by malate dehydrogenase: mdh (D5067_0002450). Alternatively: (S)-Malate + Quinone <=> Oxaloacetate + Hydroquinone (R00361, EC 1.1.5.4). Catalysed by malate dehydrogenase (quinone): mqo (D5067_0007500).

## Glyoxylate cycle (module M00012, complete in this genome)
(1) Acetyl-CoA + Oxaloacetate <=> Citrate. Reaction R00351 (D5067_0016315), as in step 1 of module M00009.
(2) Citrate => cis-Aconitate. Reaction R01325 (acnA, acnB), as in step 2 of module M00009.
(3) cis-Aconitate => Isocitrate. Reaction R01900 (acnA, acnB), as in step 2 of module M00009.
(4) Isocitrate => Glyoxylate. Isocitrate <=> Succinate + Glyoxylate (R00479, EC 4.1.3.1). Catalysed by isocitrate/methylisocitrate lyase: aceA (D5067_0021975).
(5) Acetyl-CoA + Glyoxylate <=> (S)-Malate. (S)-Malate + CoA <=> Acetyl-CoA + H2O + Glyoxylate (R00472, EC 2.3.3.9). Catalysed by malate synthase: aceB (D5067_0021980).
(6) (S)-Malate <=> Oxaloacetate. Reaction R00342 (mdh), as in step 10 of module M00009.

## Entner-Doudoroff pathway, glucose-6P => glyceraldehyde-3P + pyruvate (module M00008, complete in this genome)
(1) beta-D-Glucose 6-phosphate => D-Glucono-1,5-lactone 6-phosphate. Reaction R02736 (zwf), as in step 1 of module M00004.
(2) D-Glucono-1,5-lactone 6-phosphate => 6-Phospho-D-gluconate. Reaction R02035 (D5067_0016090, D5067_0020605), as in step 2 of module M00004.
(3) 6-Phospho-D-gluconate => 2-Dehydro-3-deoxy-6-phospho-D-gluconate. 6-Phospho-D-gluconate <=> 2-Dehydro-3-deoxy-6-phospho-D-gluconate + H2O (R02036, EC 4.2.1.12). Catalysed by phosphogluconate dehydratase: edd (D5067_0009350).
(4) 2-Dehydro-3-deoxy-6-phospho-D-gluconate <=> D-Glyceraldehyde 3-phosphate + Pyruvate (R05605, EC 4.1.2.14). Catalysed by 2-dehydro-3-deoxyphosphogluconate aldolase / (4S)-4-hydroxy-2-oxoglutarate aldolase: D5067_0009355.

## Glycine cleavage system (module M00621, complete in this genome)
(1) Glycine + Lipoylprotein <=> [Protein]-S8-aminomethyldihydrolipoyllysine + CO2 (R03425, EC 1.4.4.2). Catalysed by glycine cleavage system P protein (glycine dehydrogenase): gcvP (D5067_0004195).
(2) [Protein]-S8-aminomethyldihydrolipoyllysine + Tetrahydrofolate <=> Dihydrolipoylprotein + 5,10-Methylenetetrahydrofolate + Ammonia (R04125, EC 2.1.2.10). Catalysed by glycine cleavage system T protein (aminomethyltransferase): gcvT (D5067_0004185).
(3) Dihydrolipoylprotein => Lipoylprotein. Dihydrolipoylprotein + NAD+ <=> Lipoylprotein + NADH + H+ (R03815, EC 1.8.1.4). Catalysed by dihydrolipoyl dehydrogenase: lpdA.
(4) From the substrate of step 2: Glycine + Tetrahydrofolate => Ammonia + 5,10-Methylenetetrahydrofolate. Glycine + Tetrahydrofolate + NAD+ <=> 5,10-Methylenetetrahydrofolate + Ammonia + CO2 + NADH + H+ (R01221, EC 1.4.1.27). Catalysed by glycine cleavage system P protein (glycine dehydrogenase): gcvP; dihydrolipoyl dehydrogenase: lpdA; glycine cleavage system T protein (aminomethyltransferase): gcvT; glycine cleavage system H protein: gcvH (D5067_0004190).

## Serine biosynthesis, glycerate-3P => serine (module M00020, complete in this genome)
(1) 3-Phospho-D-glycerate => 3-Phosphonooxypyruvate. 3-Phospho-D-glycerate + NAD+ <=> 3-Phosphonooxypyruvate + NADH + H+ (R01513, EC 1.1.1.95). Catalysed by D-3-phosphoglycerate dehydrogenase / 2-oxoglutarate reductase: serA (D5067_0004145).
(2) 3-Phosphonooxypyruvate => O-Phospho-L-serine. O-Phospho-L-serine + 2-Oxoglutarate <=> 3-Phosphonooxypyruvate + L-Glutamate (R04173, EC 2.6.1.52). Catalysed by phosphoserine aminotransferase: serC (D5067_0015200).
(3) O-Phospho-L-serine => L-Serine. O-Phospho-L-serine + H2O <=> L-Serine + Orthophosphate (R00582, EC 3.1.3.3). Catalysed by phosphoserine phosphatase: D5067_0019740.

## Pyruvate oxidation, pyruvate => acetyl-CoA (module M00307, complete in this genome)
(1) Pyruvate + Thiamin diphosphate => 2-(alpha-Hydroxyethyl)thiamine diphosphate. Pyruvate + Thiamin diphosphate <=> 2-(alpha-Hydroxyethyl)thiamine diphosphate + CO2 (R00014, EC 1.2.4.1). Catalysed by pyruvate dehydrogenase E1 component: aceE (D5067_0019115).
(2) 2-(alpha-Hydroxyethyl)thiamine diphosphate + Enzyme N6-(lipoyl)lysine <=> [Dihydrolipoyllysine-residue acetyltransferase] S-acetyldihydrolipoyllysine + Thiamin diphosphate (R03270, EC 1.2.4.1). Catalysed by pyruvate dehydrogenase E1 component: aceE.
(3) [Dihydrolipoyllysine-residue acetyltransferase] S-acetyldihydrolipoyllysine => Acetyl-CoA + Enzyme N6-(dihydrolipoyl)lysine. Acetyl-CoA + Enzyme N6-(dihydrolipoyl)lysine <=> CoA + [Dihydrolipoyllysine-residue acetyltransferase] S-acetyldihydrolipoyllysine (R02569, EC 2.3.1.12). Catalysed by pyruvate dehydrogenase E2 component (dihydrolipoyllysine-residue acetyltransferase): aceF (D5067_0019110).
Alternative to steps 1-3: Pyruvate => Acetyl-CoA. Pyruvate + CoA + NAD+ <=> Acetyl-CoA + CO2 + NADH + H+ (R00209, EC 1.2.1.104). Catalysed by pyruvate dehydrogenase E1 component: aceE; dihydrolipoyl dehydrogenase: lpdA; pyruvate dehydrogenase E2 component (dihydrolipoyllysine-residue acetyltransferase): aceF. Alternatively: 2 Reduced ferredoxin + Acetyl-CoA + CO2 + 2 H+ <=> 2 Oxidized ferredoxin + Pyruvate + CoA (R01196, EC 1.2.7.1). Catalysed by pyruvate-ferredoxin/flavodoxin oxidoreductase: nifJ (D5067_0010995). Alternatively: Pyruvate + CoA + Oxidized flavodoxin <=> Acetyl-CoA + CO2 + Reduced flavodoxin (R10866, EC 1.2.8.1). Catalysed by pyruvate-ferredoxin/flavodoxin oxidoreductase: nifJ.
(4) Enzyme N6-(dihydrolipoyl)lysine => Enzyme N6-(lipoyl)lysine. Reaction R07618 (lpdA), as in step 6 of module M00009.

## Cysteine biosynthesis, serine => cysteine (module M00021, complete in this genome)
(1) L-Serine => O-Acetyl-L-serine. L-Serine + Acetyl-CoA <=> O-Acetyl-L-serine + CoA (R00586, EC 2.3.1.30). Catalysed by serine O-acetyltransferase: cysE (D5067_0000760).
(2) O-Acetyl-L-serine + Hydrogen sulfide => L-Cysteine. O-Acetyl-L-serine + Hydrogen sulfide <=> L-Cysteine + Acetate (R00897, EC 2.5.1.47). Catalysed by cysteine synthase: cysK (D5067_0006695), D5067_0017725.

## Phosphate acetyltransferase-acetate kinase pathway, acetyl-CoA => acetate (module M00579, complete in this genome)
(1) Acetyl-CoA <=> Acetyl phosphate. Acetyl-CoA + Orthophosphate <=> CoA + Acetyl phosphate (R00230, EC 2.3.1.8). Catalysed by phosphate acetyltransferase: D5067_0007230.
(2) Acetyl phosphate <=> Acetate. ATP + Acetate <=> ADP + Acetyl phosphate (R00315, EC 2.7.2.1). Catalysed by acetate kinase: D5067_0007235.

## Reductive pentose phosphate cycle (Calvin cycle) (module M00165, partly present)
(1) CO2 + D-Ribulose 1,5-bisphosphate => 3-Phospho-D-glycerate. Reaction R00024. No gene is listed for this step.
(2) 3-Phospho-D-glycerate <=> 3-Phospho-D-glyceroyl phosphate. Reaction R01512 (D5067_0004105), as in step 7 of module M00001.
(3) 3-Phospho-D-glyceroyl phosphate <=> D-Glyceraldehyde 3-phosphate. Reaction R01061 (gap, gapA), as in step 6 of module M00001.
(4) D-Glyceraldehyde 3-phosphate <=> Glycerone phosphate. Reaction R01015 (tpiA), as in step 5 of module M00001.
(5) D-Glyceraldehyde 3-phosphate + Glycerone phosphate <=> D-Fructose 1,6-bisphosphate. Reaction R01068 (fbaA, D5067_0021390, fbaB), as in step 4 of module M00001.
(6) D-Fructose 1,6-bisphosphate => D-Fructose 6-phosphate. D-Fructose 1,6-bisphosphate + H2O <=> D-Fructose 6-phosphate + Orthophosphate (R00762, EC 3.1.3.11). Catalysed by fructose-1,6-bisphosphatase II: D5067_0004085, glpX (D5067_0022830); fructose-1,6-bisphosphatase I: D5067_0020670.
(7) D-Fructose 6-phosphate + D-Glyceraldehyde 3-phosphate <=> D-Erythrose 4-phosphate + D-Xylulose 5-phosphate. Reaction R01067 (tkt, D5067_0007220, D5067_0007225), as in step 8 of module M00004.
(8) D-Erythrose 4-phosphate + Glycerone phosphate => Sedoheptulose 1,7-bisphosphate. Sedoheptulose 1,7-bisphosphate <=> Glycerone phosphate + D-Erythrose 4-phosphate (R01829, EC 4.1.2.13). Catalysed by fructose-bisphosphate aldolase, class II: fbaA, D5067_0021390; fructose-bisphosphate aldolase, class I: fbaB.
(9) From the product of step 7: D-Erythrose 4-phosphate + D-Fructose 6-phosphate <=> Sedoheptulose 7-phosphate + D-Glyceraldehyde 3-phosphate. Reaction R08575 (tal), as in step 7 of module M00004.
(10) From the product of step 8: Sedoheptulose 1,7-bisphosphate => Sedoheptulose 7-phosphate. Reaction R01845. No gene is listed for this step.
(11) Sedoheptulose 7-phosphate + D-Glyceraldehyde 3-phosphate <=> D-Ribose 5-phosphate + D-Xylulose 5-phosphate. Reaction R01641 (tkt, D5067_0007220, D5067_0007225), as in step 6 of module M00004.
(12) D-Ribose 5-phosphate <=> D-Ribulose 5-phosphate. Reaction R01056 (rpiA, D5067_0012815), as in step 5 of module M00004.
(13) From the product of step 11: D-Xylulose 5-phosphate <=> D-Ribulose 5-phosphate. Reaction R01529 (D5067_0001775, rpe), as in step 4 of module M00004.
(14) D-Ribulose 5-phosphate => D-Ribulose 1,5-bisphosphate. ATP + D-Ribulose 5-phosphate <=> ADP + D-Ribulose 1,5-bisphosphate (R01523, EC 2.7.1.19). Catalysed by phosphoribulokinase: D5067_0001855.

## Reductive citrate cycle (Arnon-Buchanan cycle) (module M00173, partly present)
(1) Acetyl-CoA <=> Pyruvate. Reaction R01196 (nifJ), as in the alternative to steps 1-3 of module M00307. Alternatively: Reaction R10866 (nifJ), as in the alternative to steps 1-3 of module M00307.
(2) Pyruvate => Phosphoenolpyruvate. ATP + Pyruvate + H2O <=> AMP + Phosphoenolpyruvate + Orthophosphate (R00199, EC 2.7.9.2). Catalysed by pyruvate, water dikinase: ppsA (D5067_0013460).
(3) Phosphoenolpyruvate => Oxaloacetate. Orthophosphate + Oxaloacetate <=> H2O + Phosphoenolpyruvate + CO2 (R00345, EC 4.1.1.31). Catalysed by phosphoenolpyruvate carboxylase: D5067_0022695.
(4) Oxaloacetate <=> (S)-Malate. Reaction R00342 (mdh), as in step 10 of module M00009.
(5) (S)-Malate <=> Fumarate. Reaction R01082 (D5067_0008720, D5067_0013005, fumC), as in step 9 of module M00009.
(6) Fumarate <=> Succinate. Reaction R02164 (sdhA, D5067_0016295, sdhC, sdhD, frdA, D5067_0021105, frdC, frdD), as in step 8 of module M00009.
(7) Succinate <=> Succinyl-CoA. Reaction R00405 (sucD, sucC), as in step 7 of module M00009.
(8) Succinyl-CoA <=> 2-Oxoglutarate. Reaction R01197. No gene is listed for this step.
(9) 2-Oxoglutarate <=> Isocitrate. Reaction R00267 (D5067_0013940), as in step 3 of module M00009.
(10) Isocitrate => cis-Aconitate. Reaction R01900 (acnA, acnB), as in step 2 of module M00009.
(11) cis-Aconitate => Citrate. Reaction R01325 (acnA, acnB), as in step 2 of module M00009.
(12) Citrate => (3S)-Citryl-CoA. Reaction R01322. No gene is listed for this step.
(13) (3S)-Citryl-CoA => Oxaloacetate + Acetyl-CoA. Reaction R00354. No gene is listed for this step.

## Formaldehyde assimilation, serine pathway (module M00346, partly present)
(1) Glycine => L-Serine. 5,10-Methylenetetrahydrofolate + Glycine + H2O <=> Tetrahydrofolate + L-Serine (R00945, EC 2.1.2.1). Catalysed by glycine hydroxymethyltransferase: D5067_0006175.
(2) L-Serine => Hydroxypyruvate. Reaction R00588. No gene is listed for this step.
(3) Hydroxypyruvate => D-Glycerate. Reaction R01388. No gene is listed for this step.
(4) D-Glycerate => 2-Phospho-D-glycerate. D-Glycerate + ATP <=> 2-Phospho-D-glycerate + ADP (R08572, EC 2.7.1.165). Catalysed by glycerate 2-kinase: D5067_0011225.
(5) 2-Phospho-D-glycerate <=> Phosphoenolpyruvate. Reaction R00658 (D5067_0004790), as in step 9 of module M00001.
(6) Phosphoenolpyruvate => Oxaloacetate. Reaction R00345 (D5067_0022695), as in step 3 of module M00173.
(7) Oxaloacetate <=> (S)-Malate. Reaction R00342 (mdh), as in step 10 of module M00009.
(8) (S)-Malate => L-Malyl-CoA. Reaction R01256. No gene is listed for this step.
(9) L-Malyl-CoA <=> Glyoxylate. Reaction R00473. No gene is listed for this step.
(10) Glyoxylate => Glycine. Reaction R00588. No gene is listed for this step.

## Further reactions
Acetyl-CoA => Malonyl-CoA. ATP + Acetyl-CoA + HCO3- <=> ADP + Orthophosphate + Malonyl-CoA (R00742, EC 6.4.1.2). Catalysed by acetyl-CoA carboxylase, biotin carboxylase subunit: accC (D5067_0002330); acetyl-CoA carboxylase carboxyl transferase subunit alpha: accA (D5067_0018740); acetyl-CoA carboxylase carboxyl transferase subunit beta: accD (D5067_0007110); acetyl-CoA carboxylase biotin carboxyl carrier protein: accB (D5067_0002335).
3-Hydroxypropionyl-CoA => Propenoyl-CoA. 3-Hydroxypropionyl-CoA <=> Propenoyl-CoA + H2O (R03045, EC 4.2.1.17). Catalysed by 3-hydroxyacyl-CoA dehydrogenase / enoyl-CoA hydratase / 3-hydroxybutyryl-CoA epimerase: fadJ (D5067_0007025); 3-hydroxyacyl-CoA dehydrogenase / enoyl-CoA hydratase / 3-hydroxybutyryl-CoA epimerase / enoyl-CoA isomerase: fadB (D5067_0001065).
Crotonoyl-CoA <=> (S)-3-Hydroxybutanoyl-CoA. (S)-3-Hydroxybutanoyl-CoA <=> Crotonoyl-CoA + H2O (R03026, EC 4.2.1.17). Catalysed by 3-hydroxyacyl-CoA dehydrogenase / enoyl-CoA hydratase / 3-hydroxybutyryl-CoA epimerase: fadJ; 3-hydroxyacyl-CoA dehydrogenase / enoyl-CoA hydratase / 3-hydroxybutyryl-CoA epimerase / enoyl-CoA isomerase: fadB.
(S)-3-Hydroxybutanoyl-CoA <=> Acetoacetyl-CoA. (S)-3-Hydroxybutanoyl-CoA + NAD+ <=> Acetoacetyl-CoA + NADH + H+ (R01975, EC 1.1.1.35). Catalysed by 3-hydroxyacyl-CoA dehydrogenase / enoyl-CoA hydratase / 3-hydroxybutyryl-CoA epimerase: fadJ; 3-hydroxyacyl-CoA dehydrogenase / enoyl-CoA hydratase / 3-hydroxybutyryl-CoA epimerase / enoyl-CoA isomerase: fadB.
Acetoacetyl-CoA <=> Acetyl-CoA. 2 Acetyl-CoA <=> CoA + Acetoacetyl-CoA (R00238, EC 2.3.1.9). Catalysed by acetyl-CoA C-acetyltransferase: D5067_0004415.
Hydrogen peroxide => Oxygen. 2 Hydrogen peroxide <=> Oxygen + 2 H2O (R00009, EC 1.11.1.6). Catalysed by catalase: katE (D5067_0013640).
(S)-Malate <=> Pyruvate. (S)-Malate + NAD+ <=> Pyruvate + CO2 + NADH + H+ (R00214, EC 1.1.1.38). Catalysed by malate dehydrogenase (oxaloacetate-decarboxylating): D5067_0011445.
Acetate => Acetyl-CoA. ATP + Acetate + CoA <=> AMP + Diphosphate + Acetyl-CoA (R00235, EC 6.2.1.1). Catalysed by acetyl-CoA synthetase: acs (D5067_0021430).
CO2 => Formate. CO2 + Hydrogen <=> Formate (R12754, EC 1.17.98.5). Catalysed by formate dehydrogenase (hydrogenase) / hydrogen-dependent carbon dioxide reductase: D5067_0013420, D5067_0021405.
10-Formyltetrahydrofolate => 5,10-Methenyltetrahydrofolate. 5,10-Methenyltetrahydrofolate + H2O <=> 10-Formyltetrahydrofolate + H+ (R01655, EC 3.5.4.9). Catalysed by methylenetetrahydrofolate dehydrogenase (NADP+) / methenyltetrahydrofolate cyclohydrolase: folD (D5067_0017375).
5,10-Methenyltetrahydrofolate => 5,10-Methylenetetrahydrofolate. 5,10-Methylenetetrahydrofolate + NADP+ <=> 5,10-Methenyltetrahydrofolate + NADPH (R01220, EC 1.5.1.5). Catalysed by methylenetetrahydrofolate dehydrogenase (NADP+) / methenyltetrahydrofolate cyclohydrolase: folD.
5,10-Methylenetetrahydrofolate => 5-Methyltetrahydrofolate. 5-Methyltetrahydrofolate + NAD+ <=> 5,10-Methylenetetrahydrofolate + NADH + H+ (R07168, EC 1.5.1.54). Catalysed by methylenetetrahydrofolate reductase (NADH): metF (D5067_0022750).
2-Dehydro-3-deoxy-D-gluconate => 2-Dehydro-3-deoxy-6-phospho-D-gluconate. ATP + 2-Dehydro-3-deoxy-D-gluconate <=> ADP + 2-Dehydro-3-deoxy-6-phospho-D-gluconate (R01541, EC 2.7.1.45). Catalysed by 2-dehydro-3-deoxygluconokinase: D5067_0001190, D5067_0022240.
D-arabino-Hex-3-ulose 6-phosphate <=> D-Fructose 6-phosphate (R05339, EC 5.3.1.27). Catalysed by 6-phospho-3-hexuloisomerase: D5067_0012780, D5067_0012835.
Oxaloacetate => Phosphoenolpyruvate. ATP + Oxaloacetate <=> ADP + Phosphoenolpyruvate + CO2 (R00341, EC 4.1.1.49). Catalysed by phosphoenolpyruvate carboxykinase (ATP): pckA (D5067_0001690).
(S)-Malate <=> Pyruvate + CO2. (S)-Malate + NADP+ <=> Pyruvate + CO2 + NADPH + H+ (R00216, EC 1.1.1.40). Catalysed by malate dehydrogenase (oxaloacetate-decarboxylating)(NADP+): D5067_0006610.
D-Ribose 5-phosphate <=> 5-Phospho-alpha-D-ribose 1-diphosphate. ATP + D-Ribose 5-phosphate <=> AMP + 5-Phospho-alpha-D-ribose 1-diphosphate (R01049, EC 2.7.6.1). Catalysed by ribose-phosphate pyrophosphokinase: D5067_0009990.
(Z)-But-2-ene-1,2,3-tricarboxylate <=> (2S,3R)-3-Hydroxybutane-1,2,3-tricarboxylate. (2S,3R)-3-Hydroxybutane-1,2,3-tricarboxylate <=> (Z)-But-2-ene-1,2,3-tricarboxylate + H2O (R04425, EC 4.2.1.99). Catalysed by aconitate hydratase 2 / 2-methylisocitrate dehydratase: acnB; aconitate hydratase A / 2-methylisocitrate dehydratase: acnA.
Succinate semialdehyde <=> 4-Hydroxybutanoic acid. 4-Hydroxybutanoic acid + NAD+ <=> Succinate semialdehyde + NADH + H+ (R01644, EC 1.1.1.61). Catalysed by 4-hydroxybutyrate dehydrogenase / sulfolactaldehyde 3-reductase: yihU (D5067_0023105).
(S)-3-Hydroxybutanoyl-CoA <=> Acetoacetyl-CoA. (S)-3-Hydroxybutanoyl-CoA + NADP+ <=> Acetoacetyl-CoA + NADPH + H+ (R01976, EC 1.1.1.157). Catalysed by 3-hydroxybutyryl-CoA dehydrogenase: paaC (D5067_0012395).
2-Oxoglutarate => Succinyl-CoA. 2-Oxoglutarate + CoA + NAD+ <=> Succinyl-CoA + CO2 + NADH + H+ (R08549, EC 1.2.1.105). Catalysed by 2-oxoglutarate dehydrogenase E1 component: sucA; dihydrolipoyl dehydrogenase: lpdA; 2-oxoglutarate dehydrogenase E2 component (dihydrolipoamide succinyltransferase): odhB.
alpha-D-Glucose 6-phosphate <=> beta-D-Fructose 6-phosphate (R02740, EC 5.3.1.9). Catalysed by glucose-6-phosphate isomerase: D5067_0021915; glucose-6-phosphate isomerase, archaeal: D5067_0019505, D5067_0019510.
L-Serine => Ammonia + Pyruvate. L-Serine <=> Pyruvate + Ammonia (R00220, EC 4.3.1.17, 4.3.1.19). Catalysed by L-serine dehydratase: D5067_0004700, sdaA (D5067_0009540); threonine dehydratase: tdcB (D5067_0003015), ilvA (D5067_0022560).
Ammonia => Carbamoyl phosphate. ATP + Ammonia + HCO3- <=> ADP + Carbamoyl phosphate + H2O (R00150, EC 2.7.2.2). Catalysed by carbamate kinase: D5067_0005445, D5067_0020485.
Formate => CO2. Formate + NAD+ <=> H+ + CO2 + NADH (R00519, EC 1.17.1.9). Catalysed by formate dehydrogenase major subunit: fdnG (D5067_0023040); formate dehydrogenase iron-sulfur subunit: fdxH (D5067_0023045); formate dehydrogenase subunit gamma: fdoI (D5067_0023050).
D-Gluconic acid => 6-Phospho-D-gluconate. ATP + D-Gluconic acid <=> ADP + 6-Phospho-D-gluconate (R01737, EC 2.7.1.12). Catalysed by gluconokinase: gntK (D5067_0001550).
Formaldehyde => Formate. S-Formylglutathione + H2O <=> Formate + Glutathione (R00527, EC 3.1.2.12). Catalysed by S-formylglutathione hydrolase: fghA (D5067_0007670).
Formaldehyde => Formate. S-(Hydroxymethyl)glutathione + NAD+ <=> S-Formylglutathione + NADH + H+ (R06983, EC 1.1.1.284). Catalysed by S-(hydroxymethyl)glutathione dehydrogenase / alcohol dehydrogenase: D5067_0012090.

## Modules complete in this genome
Serine biosynthesis, glycerate-3P => serine (M00020)
Cysteine biosynthesis, serine => cysteine (M00021)
Citrate cycle, first carbon oxidation, oxaloacetate => 2-oxoglutarate (M00010)
Citrate cycle, second carbon oxidation, 2-oxoglutarate => oxaloacetate (M00011)
Glyoxylate cycle (M00012)
Glycolysis, core module involving three-carbon compounds (M00002)
Pentose phosphate pathway (Pentose phosphate cycle) (M00004)
PRPP biosynthesis, ribose-5P => PRPP (M00005)
Pentose phosphate pathway, oxidative phase, glucose-6P => ribulose-5P (M00006)
Glycolysis (Embden-Meyerhof pathway), glucose => pyruvate (M00001)
Pentose phosphate pathway, non-oxidative phase, fructose-6P => ribose-5P (M00007)
Entner-Doudoroff pathway, glucose-6P => glyceraldehyde-3P + pyruvate (M00008)
Citrate cycle (TCA cycle, Krebs cycle) (M00009)
Glycine cleavage system (M00621)
Phosphate acetyltransferase-acetate kinase pathway, acetyl-CoA => acetate (M00579)
CAM (Crassulacean acid metabolism), dark (M00168)
Pyruvate oxidation, pyruvate => acetyl-CoA (M00307)
